# Citrate cycle (TCA cycle) - Methylomonas sp. LL1
KEGG pathway mell00020
Organism: Methylomonas sp. LL1 (Prokaryotes > Bacteria > other Gammaproteobacteria > Methylomonas)
Projected from a reference pathway through KEGG orthologs, so not all of it need apply to this organism.
Class: Metabolism > Carbohydrate metabolism

The citrate cycle (TCA cycle, Krebs cycle) is an important aerobic pathway for the final steps of the oxidation of carbohydrates and fatty acids. The cycle starts with acetyl-CoA, the activated form of acetate, derived from glycolysis and pyruvate oxidation for carbohydrates and from beta oxidation of fatty acids. The two-carbon acetyl group in acetyl-CoA is transferred to the four-carbon compound of oxaloacetate to form the six-carbon compound of citrate. In a series of reactions two carbons in citrate are oxidized to CO2 and the reaction pathway supplies NADH for use in the oxidative phosphorylation and other metabolic processes. The pathway also supplies important precursor metabolites including 2-oxoglutarate. At the end of the cycle the remaining four-carbon part is transformed back to oxaloacetate. According to the genome sequence data, many organisms seem to lack genes for the full cycle, but contain genes for specific segments.

Citrate cycle (TCA cycle, Krebs cycle) (module M00009, complete in this genome):
Step 1: Acetyl-CoA + Oxaloacetate <=> Citrate. Citrate + CoA <=> Acetyl-CoA + H2O + Oxaloacetate (R00351, EC 2.3.3.1). Catalysed by citrate synthase: IVG45_04860, gltA (IVG45_17430).
Step 2: Citrate <=> Isocitrate. Citrate <=> cis-Aconitate + H2O (R01325, EC 4.2.1.3). Catalysed by aconitate hydratase 2 / 2-methylisocitrate dehydratase: acnB (IVG45_08210). Then: Isocitrate <=> cis-Aconitate + H2O (R01900, EC 4.2.1.3). Catalysed by aconitate hydratase 2 / 2-methylisocitrate dehydratase: acnB. Alternatively: Citrate <=> Isocitrate (R01324, EC 4.2.1.3). Catalysed by aconitate hydratase 2 / 2-methylisocitrate dehydratase: acnB.
Step 3: Isocitrate => 2-Oxoglutarate. Isocitrate + NADP+ <=> Oxalosuccinate + NADPH + H+ (R01899, EC 1.1.1.42). Catalysed by isocitrate dehydrogenase: IVG45_14550. Then: Oxalosuccinate <=> 2-Oxoglutarate + CO2 (R00268, EC 1.1.1.42). Catalysed by isocitrate dehydrogenase: IVG45_14550. Alternatively: Isocitrate + NADP+ <=> 2-Oxoglutarate + CO2 + NADPH + H+ (R00267, EC 1.1.1.42). Catalysed by isocitrate dehydrogenase: IVG45_14550. Alternatively: Isocitrate + NAD+ <=> 2-Oxoglutarate + CO2 + NADH + H+ (R00709, EC 1.1.1.41). Catalysed by isocitrate dehydrogenase (NAD+): IVG45_08220.
Step 4: 2-Oxoglutarate + Enzyme N6-(lipoyl)lysine => [Dihydrolipoyllysine-residue succinyltransferase] S-succinyldihydrolipoyllysine. 2-Oxoglutarate + Thiamin diphosphate <=> 3-Carboxy-1-hydroxypropyl-ThPP + CO2 (R00621, EC 1.2.4.2). Catalysed by 2-oxoglutarate dehydrogenase E1 component: IVG45_04005. Then: 3-Carboxy-1-hydroxypropyl-ThPP + Enzyme N6-(lipoyl)lysine <=> [Dihydrolipoyllysine-residue succinyltransferase] S-succinyldihydrolipoyllysine + Thiamin diphosphate (R03316, EC 1.2.4.2). Catalysed by 2-oxoglutarate dehydrogenase E1 component: IVG45_04005. Alternatively: 2-Oxoglutarate + Enzyme N6-(lipoyl)lysine <=> [Dihydrolipoyllysine-residue succinyltransferase] S-succinyldihydrolipoyllysine + CO2 (R01700, EC 1.2.4.2). Catalysed by 2-oxoglutarate dehydrogenase E1 component: IVG45_04005.
Step 5: [Dihydrolipoyllysine-residue succinyltransferase] S-succinyldihydrolipoyllysine <=> Succinyl-CoA + Enzyme N6-(dihydrolipoyl)lysine. Succinyl-CoA + Enzyme N6-(dihydrolipoyl)lysine <=> CoA + [Dihydrolipoyllysine-residue succinyltransferase] S-succinyldihydrolipoyllysine (R02570, EC 2.3.1.61). Catalysed by 2-oxoglutarate dehydrogenase E2 component (dihydrolipoamide succinyltransferase): odhB (IVG45_04000).
Step 6: Enzyme N6-(dihydrolipoyl)lysine <=> Enzyme N6-(lipoyl)lysine. Enzyme N6-(dihydrolipoyl)lysine + NAD+ <=> Enzyme N6-(lipoyl)lysine + NADH + H+ (R07618, EC 1.8.1.4). Catalysed by dihydrolipoyl dehydrogenase: lpdA (IVG45_16635).
Step 7: Succinyl-CoA <=> Succinate. ATP + Succinate + CoA <=> ADP + Orthophosphate + Succinyl-CoA (R00405, EC 6.2.1.5). Catalysed by succinyl-CoA synthetase alpha subunit: sucD (IVG45_19720); succinyl-CoA synthetase beta subunit: sucC (IVG45_19725).
Step 8: Succinate <=> Fumarate. Quinone + Succinate <=> Hydroquinone + Fumarate (R02164, EC 1.3.5.1). Catalysed by succinate dehydrogenase flavoprotein subunit: IVG45_04880; succinate dehydrogenase iron-sulfur subunit: IVG45_04885; succinate dehydrogenase cytochrome b subunit: sdhC (IVG45_04870); succinate dehydrogenase membrane anchor subunit: sdhD (IVG45_04875).
Step 9: Fumarate <=> (S)-Malate. (S)-Malate <=> Fumarate + H2O (R01082, EC 4.2.1.2). Catalysed by fumarate hydratase, class I: IVG45_16015.
Step 10: (S)-Malate <=> Oxaloacetate. (S)-Malate + NAD+ <=> Oxaloacetate + NADH + H+ (R00342, EC 1.1.1.37). Catalysed by malate dehydrogenase: IVG45_03005.

Pyruvate oxidation, pyruvate => acetyl-CoA (module M00307, complete in this genome):
Step 1: Pyruvate + Thiamin diphosphate => 2-(alpha-Hydroxyethyl)thiamine diphosphate. Pyruvate + Thiamin diphosphate <=> 2-(alpha-Hydroxyethyl)thiamine diphosphate + CO2 (R00014, EC 1.2.4.1). Catalysed by pyruvate dehydrogenase E1 component: aceE (IVG45_16605).
Step 2: 2-(alpha-Hydroxyethyl)thiamine diphosphate + Enzyme N6-(lipoyl)lysine <=> [Dihydrolipoyllysine-residue acetyltransferase] S-acetyldihydrolipoyllysine + Thiamin diphosphate (R03270, EC 1.2.4.1). Catalysed by pyruvate dehydrogenase E1 component: aceE.
Step 3: [Dihydrolipoyllysine-residue acetyltransferase] S-acetyldihydrolipoyllysine <=> Acetyl-CoA + Enzyme N6-(dihydrolipoyl)lysine. Acetyl-CoA + Enzyme N6-(dihydrolipoyl)lysine <=> CoA + [Dihydrolipoyllysine-residue acetyltransferase] S-acetyldihydrolipoyllysine (R02569, EC 2.3.1.12). Catalysed by pyruvate dehydrogenase E2 component (dihydrolipoyllysine-residue acetyltransferase): IVG45_16610.
- Alternative to steps 1-3: Pyruvate => Acetyl-CoA. Pyruvate + CoA + NAD+ <=> Acetyl-CoA + CO2 + NADH + H+ (R00209, EC 1.2.1.104). Catalysed by pyruvate dehydrogenase E1 component: aceE; dihydrolipoyl dehydrogenase: lpdA; pyruvate dehydrogenase E2 component (dihydrolipoyllysine-residue acetyltransferase): IVG45_16610. Alternatively: 2 Reduced ferredoxin + Acetyl-CoA + CO2 + 2 H+ <=> 2 Oxidized ferredoxin + Pyruvate + CoA (R01196, EC 1.2.7.1). Catalysed by pyruvate-ferredoxin/flavodoxin oxidoreductase: nifJ (IVG45_04845). Alternatively: Pyruvate + CoA + Oxidized flavodoxin <=> Acetyl-CoA + CO2 + Reduced flavodoxin (R10866, EC 1.2.8.1). Catalysed by pyruvate-ferredoxin/flavodoxin oxidoreductase: nifJ.
Step 4: Enzyme N6-(dihydrolipoyl)lysine <=> Enzyme N6-(lipoyl)lysine. Reaction R07618 (lpdA), as in step 6 of module M00009.

Modules complete in this genome:
- Citrate cycle, first carbon oxidation, oxaloacetate => 2-oxoglutarate (M00010)
- Citrate cycle, second carbon oxidation, 2-oxoglutarate => oxaloacetate (M00011)
- Citrate cycle (TCA cycle, Krebs cycle) (M00009)
- Pyruvate oxidation, pyruvate => acetyl-CoA (M00307)
